Reactions with no subsystem in Cupriavidus necator (strain ATCC 43291 / DSM 13513 / N-1) (part 3 of 10)
Subsystem of Path2Models BMID000000140972, a genome-scale metabolic model of Cupriavidus necator (strain ATCC 43291 / DSM 13513 / N-1). It holds 1168 reactions and 1462 genes.

reaction | equation | compartment | EC | gene rule | PMID
MNXR63934_i | protoporphyrinogen(2-) + 3 a menaquinone <=> 3 a menaquinol + Protoporphyrin | intracellular | 1.3.5.3 | - | -
MNXR52112_i | succinate(2-) + a menaquinone <=> a menaquinol + fumarate(2-) | intracellular | 1.3.5.4 | MetaCyc_GH0Z_7710_MONOMER or MetaCyc_GH0Z_6216_MONOMER | -
MNXR22505_i | L-canavanine + fumarate(2-) <=> canavaninosuccinate | intracellular | 4.3.2.1 | MetaCyc_GH0Z_1667_MONOMER or MetaCyc_GH0Z_2875_MONOMER | -
MNXR20784_i | H(+) + canavaninosuccinate + diphosphate(3-) + AMP <=> O-ureidohomoserine + ATP + L-aspartate(1-) | intracellular | 6.3.4.5 | MetaCyc_GH0Z_6117_MONOMER | -
MNXR62985_i | ATP + L-aspartate(1-) + cyanophycin primer <=> ADP + phosphate + cyanophycin primer-L-aspartate | intracellular | 6.3.2.29 | MetaCyc_GH0Z_785_MONOMER or MetaCyc_GH0Z_786_MONOMER | -
MNXR62986_i | ATP + L-argininium(1+) + cyanophycin primer-L-aspartate <=> ADP + cyanophycin macromolecule + phosphate | intracellular | 6.3.2.30 | MetaCyc_GH0Z_785_MONOMER | -
MNXR61844_i | ADP + cyanophycin macromolecule + phosphate <=> [cyanophycin]-L-aspartate + ATP + L-argininium(1+) | intracellular | 6.3.2.30 | MetaCyc_GH0Z_785_MONOMER | -
MNXR61843_i | ATP + L-aspartate(1-) + cyanophycin macromolecule <=> [cyanophycin]-L-aspartate + ADP + phosphate | intracellular | 6.3.2.29 | MetaCyc_GH0Z_785_MONOMER or MetaCyc_GH0Z_786_MONOMER | -
MNXR61879_i | H(+) + CoA + N(2)-(3-carboxylatopropionyl)-L-arginine(1-) <=> L-argininium(1+) + succinyl-CoA | intracellular | 2.3.1.109 | MetaCyc_GH0Z_6286_MONOMER or MetaCyc_GH0Z_6287_MONOMER | -
MNXR62056_i | succinate(2-) + oxalyl-CoA(5-) <=> oxalate(2-) + succinyl-CoA | intracellular | 2.8.3.2 | - | -
MNXR63852_i | H(+) + a [2-oxoglutarate dehydrogenase E2 protein] N6-dihydrolipoyl-L-lysine + succinyl-CoA <=> CoA + a [2-oxoglutarate dehydrogenase E2 protein] N6-S-succinyldihydrolipoyl-L-lysine | intracellular | 2.3.1.61 | MetaCyc_GH0Z_2234_MONOMER | -
MNXR19607_i | 2 H(+) + a [2-oxoglutarate dehydrogenase E2 protein] N6-lipoyl-L-lysine + 2-oxoglutarate <=> a [2-oxoglutarate dehydrogenase E2 protein] N6-S-succinyldihydrolipoyl-L-lysine + CO(2) | intracellular | 1.2.4.2 | MetaCyc_GH0Z_2235_MONOMER | -
MNXR62060_i | CO(2) + succinate(2-) + peptide-3-hydroxy-L-aspartate <=> a [protein]-L-aspartate + 2-oxoglutarate + dioxygen | intracellular | 1.14.11.16 | MetaCyc_GH0Z_920_MONOMER | -
MNXR33709_i: L-Lysine:2-oxoglutarate 6-aminotransferase | 2-oxoglutarate + L-lysinium(1+) <=> allysine zwitterion + L-glutamate | intracellular | 2.6.1.36 | - | -
MNXR61606_i | 2-oxoglutarate + aromatic amino acid <=> L-glutamate + an aromatic oxo-acid | intracellular | 2.6.1.57 | MetaCyc_GH0Z_4840_MONOMER or MetaCyc_GH0Z_2172_MONOMER or MetaCyc_GH0Z_1093_MONOMER or MetaCyc_GH0Z_4732_MONOMER | -
MNXR63924_i | 2 H(+) + diphosphate(3-) + AMP + glutamyl-queuosine at position 34 of a tRNAAsp <=> ATP + L-glutamate + queuosine at position 34 of a tRNAAsp | intracellular | 2.4.1.- | MetaCyc_GH0Z_2614_MONOMER | -
MNXR33700_i: dTDP-4-amino-4,6-dideoxy-D-galactose:2-oxoglutarate aminotransferase | dTDP-4-amino-4,6-dideoxy-D-galactose + 2-oxoglutarate <=> dTDP-4-dehydro-6-deoxy-alpha-D-glucose + L-glutamate | intracellular | 2.6.1.-, 2.6.1.59 | - | -
MNXR62712_i | H(+) + 2-oxoglutarate + an aminated amine donor <=> L-glutamate + a deaminated amine donor | intracellular | 2.6.1.- | - | -
MNXR63001_i | L-glutamate + N-acetylglutaminylglutamine amide <=> L-glutamine zwitterion + N-acetylglutaminylglutamine | intracellular | - | MetaCyc_GH0Z_1635_MONOMER or MetaCyc_GH0Z_1895_MONOMER | -
MNXR63000_i | H(+) + CoA + H2O + N-acetylglutaminylglutamine <=> acetyl-CoA(4-) + 2 L-glutamine zwitterion | intracellular | - | - | -
MNXR1597_i | H(+) + CoA + N(1)-acetylsperminium(3+) <=> acetyl-CoA(4-) + spermine(4+) | intracellular | 2.3.1.57, 2.6.1.29 | MetaCyc_GH0Z_3496_MONOMER | -
MNXR20296_i | H(+) + CoA + Aliphatic-N-Acetyl-Diamines <=> an aliphatic α,ω-diamine + acetyl-CoA(4-) | intracellular | 2.3.1.57 | MetaCyc_GH0Z_3496_MONOMER | -
MNXR4886_i | H(+) + CoA + N(1)-acetylspermidine <=> spermidine(3+) + acetyl-CoA(4-) | intracellular | 2.3.1.57 | - | -
MNXR20673_i | H(+) + CoA + pyruvate + an oxidized flavodoxin <=> CO(2) + acetyl-CoA(4-) + a reduced flavodoxin | intracellular | 1.2.99.- | MetaCyc_GH0Z_3495_MONOMER | -
RXN-13836 | a 7-hydroxy-long-chain acyl-[acp]: + a reduced flavodoxin + dioxygen <=> a 7,8-dihydroxy-long-chain acyl-[acp]: + an oxidized flavodoxin + H2O | intracellular | - | - | -
RXN-13835 | acyl-[acyl-carrier protein] + a reduced flavodoxin + dioxygen <=> a 7-hydroxy-long-chain acyl-[acp]: + an oxidized flavodoxin + H2O | intracellular | - | - | -
MNXR24363_i | H2O + dCTP(3-) + an oxidized flavodoxin <=> a reduced flavodoxin + CTP(3-) | intracellular | - | - | -
MNXR24364_i | H2O + an oxidized flavodoxin + dUTP(3-) <=> UTP (3-) + a reduced flavodoxin | intracellular | - | - | -
MNXR20356_i | H(+) + an oxidized flavodoxin + NADPH <=> a reduced flavodoxin + NADP(+) | intracellular | 1.18.1.2 | MetaCyc_GH0Z_1147_MONOMER or MetaCyc_GH0Z_3790_MONOMER | -
MNXR24365_i | H2O + dATP + an oxidized flavodoxin <=> ATP + a reduced flavodoxin | intracellular | - | - | -
MNXR49917_i | S-adenosyl-L-methionine + a reduced flavodoxin + a [formate C acetyltransferase]-glycine <=> a [formate C acetyltransferase]-glycin -2-yl radical + a flavodoxin semiquinone + 5'-deoxyadenosine + L-methionine zwitterion | intracellular | 1.97.1.4 | MetaCyc_GH0Z_1407_MONOMER | -
MNXR57578_i | 2 H(+) + 2-iminoacetate + 5'-deoxyadenosine + L-methionine zwitterion + 4-methylphenol + an oxidized electron acceptor <=> S-adenosyl-L-methionine + AH2 + L-tyrosine zwitterion | intracellular | 4.1.99.19 | - | -
MNXR57340_i: formate:acceptor oxidoreductase | H(+) + formate + an oxidized electron acceptor <=> CO(2) + AH2 | intracellular | 1.1.99.33 | MetaCyc_GH0Z_2885_MONOMER | -
MNXR61909_i | crotonobetainyl-CoA + AH2 <=> gamma-butyrobetainyl-CoA + an oxidized electron acceptor | intracellular | 1.3.99.- | MetaCyc_GH0Z_5019_MONOMER | -
MNXR63868_i | 4-(trimethylammonio)butanoate + L-carnitinyl-CoA <=> (R)-carnitine + gamma-butyrobetainyl-CoA | intracellular | 2.8.3.- | MetaCyc_GH0Z_7621_MONOMER or MetaCyc_GH0Z_7066_MONOMER or MetaCyc_GH0Z_3775_MONOMER or MetaCyc_GH0Z_4257_MONOMER or MetaCyc_GH0Z_4329_MONOMER or MetaCyc_GH0Z_4354_MONOMER or MetaCyc_GH0Z_4502_MONOMER or MetaCyc_GH0Z_4565_MONOMER or MetaCyc_GH0Z_4624_MONOMER or MetaCyc_GH0Z_5020_MONOMER or MetaCyc_GH0Z_5068_MONOMER or MetaCyc_GH0Z_5640_MONOMER or MetaCyc_GH0Z_5750_MONOMER or MetaCyc_GH0Z_5872_MONOMER or MetaCyc_GH0Z_6072_MONOMER or MetaCyc_GH0Z_6118_MONOMER | -
MNXR8550_i: L-carnitine hydro-lyase [4-(trimethylammonio)but-2-enoate-forming] | (R)-carnitine <=> (E)-4-(trimethylammonio)but-2-enoate + H2O | intracellular | 4.2.1.89 | MetaCyc_GH0Z_7621_MONOMER or MetaCyc_GH0Z_7066_MONOMER or MetaCyc_GH0Z_3775_MONOMER or MetaCyc_GH0Z_4257_MONOMER or MetaCyc_GH0Z_4329_MONOMER or MetaCyc_GH0Z_4354_MONOMER or MetaCyc_GH0Z_4502_MONOMER or MetaCyc_GH0Z_4565_MONOMER or MetaCyc_GH0Z_4624_MONOMER or MetaCyc_GH0Z_5020_MONOMER or MetaCyc_GH0Z_5068_MONOMER or MetaCyc_GH0Z_5640_MONOMER or MetaCyc_GH0Z_5750_MONOMER or MetaCyc_GH0Z_5872_MONOMER or MetaCyc_GH0Z_6072_MONOMER or MetaCyc_GH0Z_6118_MONOMER | -
MNXR62007_i | diphosphate(3-) + AMP + L-carnitinyl-CoA <=> CoA + (R)-carnitine + ATP | intracellular | 6.2.1.- | MetaCyc_GH0Z_4551_MONOMER | -
MNXR62678_i | 3-oxo-23,24-bisnorchol-4-en-22-oyl-CoA + an oxidized electron acceptor <=> 3-oxo-23,24-bisnorchol-4,17(20)-dien-22-oyl-CoA + AH2 | intracellular | 1.3.99.- | MetaCyc_GH0Z_7262_MONOMER | -
MNXR22339_i | 3-oxo-23,24-bisnorchol-4,17(20)-dien-22-oyl-CoA + H2O <=> 3-oxo-23,24-bisnorchol-4-en-17-ol-22-oyl-CoA | intracellular | 4.2.1.- | - | -
MNXR62679_i | androstenedione + propanoyl-CoA <=> 3-oxo-23,24-bisnorchol-4-en-17-ol-22-oyl-CoA | intracellular | 2.3.1.- | - | -
MNXR62673_i | 3-oxochol-4-en-24-oyl-CoA + an oxidized electron acceptor <=> 3-oxochol-4,22-dien-24-oyl-CoA + AH2 | intracellular | 1.3.99.- | - | -
MNXR22323_i | 3-oxochol-4,22-dien-24-oyl-CoA + H2O <=> 22-hydroxy-3-oxochol-4-en-24-oyl-CoA | intracellular | 4.2.1.- | - | -
MNXR22324_i | H(+) + NADH(2-) + 3,22-dioxochol-4-en-24-oyl-CoA <=> NAD(+) + 22-hydroxy-3-oxochol-4-en-24-oyl-CoA | intracellular | 1.1.1.35 | MetaCyc_GH0Z_629_MONOMER or MetaCyc_GH0Z_2369_MONOMER or MetaCyc_GH0Z_6754_MONOMER or MetaCyc_GH0Z_7018_MONOMER or MetaCyc_GH0Z_7081_MONOMER or MetaCyc_GH0Z_7257_MONOMER or MetaCyc_GH0Z_292_MONOMER or MetaCyc_GH0Z_483_MONOMER | -
MNXR56671_i: acyl-[acyl-carrier-protein]:NAD+ oxidoreductase | H(+) + NADH(2-) + a trans-2-enoyl-[acyl-carrier protein] <=> NAD(+) + acyl-[acyl-carrier protein] | intracellular | 1.3.1.9 | MetaCyc_GH0Z_7243_MONOMER or MetaCyc_GH0Z_660_MONOMER or MetaCyc_GH0Z_2324_MONOMER | -
MNXR61507_i | H(+) + 5'-S-methyl-5'-thioadenosine + an acyl-homoserine lactone + holo-[acyl-carrier protein] <=> S-adenosyl-L-methionine + acyl-[acyl-carrier protein] | intracellular | 2.3.1.184 | MetaCyc_GH0Z_7497_MONOMER | -
MNXR61508_i | CO(2) + a 3-oxoacyl-[acp] + holo-[acyl-carrier protein] <=> a malonyl-[acp] + acyl-[acyl-carrier protein] | intracellular | 2.3.1.41 | MetaCyc_GH0Z_2453_MONOMER | -
MNXR64046_i | a cis,cis-delta11,23-C42:2-[acp] + a malonyl-[acp] <=> a cis,cis-delta13,25-3-oxo-C44:2-[acp] + CO(2) + holo-[acyl-carrier protein] | intracellular | 2.3.1.179 | MetaCyc_GH0Z_2449_MONOMER or MetaCyc_GH0Z_5347_MONOMER | -
MNXR64031_i | H(+) + a cis,cis-delta13,25-3-oxo-C44:2-[acp] + NADPH <=> a cis,cis-delta13,25-3-hydroxyC44:2-[acp] + NADP(+) | intracellular | 1.1.1.100 | MetaCyc_GH0Z_6179_MONOMER or MetaCyc_GH0Z_6182_MONOMER or MetaCyc_GH0Z_6192_MONOMER or MetaCyc_GH0Z_6196_MONOMER or MetaCyc_GH0Z_6418_MONOMER or MetaCyc_GH0Z_6542_MONOMER or MetaCyc_GH0Z_6566_MONOMER or MetaCyc_GH0Z_6570_MONOMER or MetaCyc_GH0Z_6594_MONOMER or MetaCyc_GH0Z_6735_MONOMER or MetaCyc_GH0Z_6744_MONOMER or MetaCyc_GH0Z_6853_MONOMER or MetaCyc_GH0Z_7039_MONOMER or MetaCyc_GH0Z_7180_MONOMER or MetaCyc_GH0Z_7276_MONOMER or MetaCyc_GH0Z_7314_MONOMER or MetaCyc_GH0Z_749_MONOMER or MetaCyc_GH0Z_881_MONOMER or MetaCyc_GH0Z_1278_MONOMER or MetaCyc_GH0Z_1870_MONOMER or MetaCyc_GH0Z_2087_MONOMER or MetaCyc_GH0Z_2451_MONOMER or MetaCyc_GH0Z_3120_MONOMER or MetaCyc_GH0Z_7693_MONOMER or MetaCyc_GH0Z_7712_MONOMER or MetaCyc_GH0Z_3789_MONOMER or MetaCyc_GH0Z_4242_MONOMER or MetaCyc_GH0Z_4308_MONOMER or MetaCyc_GH0Z_4368_MONOMER or MetaCyc_GH0Z_4371_MONOMER or MetaCyc_GH0Z_4552_MONOMER or MetaCyc_GH0Z_4724_MONOMER or MetaCyc_GH0Z_4957_MONOMER or MetaCyc_GH0Z_5349_MONOMER or MetaCyc_GH0Z_5542_MONOMER or MetaCyc_GH0Z_5552_MONOMER or MetaCyc_GH0Z_6075_MONOMER or MetaCyc_GH0Z_6089_MONOMER | -
MNXR23876_i | H(+) + NADPH + a trans dodec-2-enoyl-[acp] <=> NADP(+) + a dodecanoyl-[acp] | intracellular | 1.3.1.39 | MetaCyc_GH0Z_4175_MONOMER | -
MNXR62581_i | H(+) + plastoquinone-9 + NADPH <=> plastoquinol-9 + NADP(+) | intracellular | 1.6.5.2 | - | -
MNXR26753_i | 2 plastoquinol-9 + dioxygen <=> 2 plastoquinone-9 + 2 H2O + 4 hnu | intracellular | 1.10.3.9 | - | -
MNXR60778_i: Plastoquinol:oxidized-plastocyanin oxidoreductase | 2 H(+) + plastoquinol-9 + 2 an oxidized plastocyanin <=> 4 H(+) + plastoquinone-9 + 2 a reduced plastocyanin | intracellular | 1.10.9.1, 1.10.99.1 | - | -
MNXR61180_i: plastocyanin:ferredoxin oxidoreductase (light-dependent) | reduced ferredoxin + an oxidized plastocyanin <=> oxidized ferredoxin + hnu + a reduced plastocyanin | intracellular | 1.97.1.12 | MetaCyc_GH0Z_5453_MONOMER or MetaCyc_GH0Z_5967_MONOMER | -
MNXR8401_i: 3-(indol-3-yl)pyruvate:ferredoxin oxidoreductase (decarboxylating,CoA-indole-acetylating) | CO(2) + reduced ferredoxin + indol-3-ylacetyl-CoA(4-) <=> CoA + oxidized ferredoxin + 3-(indol-3-yl)pyruvate | intracellular | 1.2.7.8 | MetaCyc_GH0Z_5634_MONOMER or MetaCyc_GH0Z_4096_MONOMER or MetaCyc_GH0Z_5759_MONOMER or MetaCyc_GH0Z_5760_MONOMER | -
MNXR2293_i: Ferredoxin:NADP+ oxidoreductase | H(+) + 2 reduced ferredoxin + NADP(+) <=> 2 oxidized ferredoxin + NADPH | intracellular | 1.18.1.2 | MetaCyc_GH0Z_1147_MONOMER or MetaCyc_GH0Z_3790_MONOMER | -
MNXR56779_i: hydrogen:ferredoxin oxidoreductase | 2 H(+) + reduced ferredoxin <=> oxidized ferredoxin + H2 | intracellular | 1.12.7.2, 1.12.99.- | - | -
MNXR59912_i: choline,reduced-ferredoxin:oxygen oxidoreductase | 2 H(+) + 2 reduced ferredoxin + dioxygen + choline <=> 2 oxidized ferredoxin + H2O + betaine aldehyde hydrate | intracellular | 1.14.15.7 | MetaCyc_GH0Z_2632_MONOMER | -
MNXR63292_i | H2O + betaine aldehyde <=> betaine aldehyde hydrate | intracellular | - | - | -
MNXR59109_i: Reduced ferredoxin:dinitrogen oxidoreductase (ATP-hydrolysing) | H2 <=> 2 H(+) + 2 e(-) | intracellular | 1.18.6.1 | MetaCyc_GH0Z_7217_MONOMER or MetaCyc_GH0Z_7221_MONOMER | -
MNXR64198_i | thioredoxin <=> thioredoxin disulfide + 2 e(-) | intracellular | - | - | -
MNXR63926_i | thioredoxin + alkyl hydroperoxide <=> thioredoxin disulfide + H2O + a primary alcohol | intracellular | 1.11.1.15 | MetaCyc_GH0Z_4748_MONOMER or MetaCyc_GH0Z_5900_MONOMER or MetaCyc_GH0Z_319_MONOMER or MetaCyc_GH0Z_1486_MONOMER or MetaCyc_GH0Z_2719_MONOMER or MetaCyc_GH0Z_3205_MONOMER | -
MNXR56440_i: phosphate-monoester phosphohydrolase | a primary alcohol + phosphate <=> phosphate monoester (0) + H2O | intracellular | 3.1.3.1, 3.1.3.2 | MetaCyc_GH0Z_4236_MONOMER or MetaCyc_GH0Z_777_MONOMER or MetaCyc_GH0Z_4898_MONOMER or MetaCyc_GH0Z_2099_MONOMER or MetaCyc_GH0Z_2100_MONOMER or MetaCyc_GH0Z_4498_MONOMER | -
MNXR59196_i: Glycerophosphodiester glycerophosphohydrolase | H2O + glycerol 1-phosphodiester <=> H(+) + sn-glycerol 3-phosphate(2-) + a primary alcohol | intracellular | 3.1.4.46 | MetaCyc_GH0Z_521_MONOMER or MetaCyc_GH0Z_2236_MONOMER | -
MNXR61450_i | [protein]-disulfide + H2O + a primary alcohol <=> alkyl hydroperoxide + 2 peptidyl-cysteine | intracellular | 1.11.1.15 | MetaCyc_GH0Z_4748_MONOMER or MetaCyc_GH0Z_5900_MONOMER or MetaCyc_GH0Z_319_MONOMER or MetaCyc_GH0Z_1486_MONOMER or MetaCyc_GH0Z_2719_MONOMER or MetaCyc_GH0Z_3205_MONOMER | -
MNXR62107_i | H2O + NAD(+) + a primary alcohol <=> H(+) + NADH(2-) + alkyl hydroperoxide | intracellular | 1.8.1.- | MetaCyc_GH0Z_6263_MONOMER or MetaCyc_GH0Z_1485_MONOMER | -
MNXR63156_i | H(+) + NADH(2-) + isobutyryl-CoA <=> CoA + isobutyraldehyde + NAD(+) | intracellular | 1.2.1.10 | MetaCyc_GH0Z_7346_MONOMER or MetaCyc_GH0Z_7474_MONOMER or MetaCyc_GH0Z_1787_MONOMER or MetaCyc_GH0Z_4194_MONOMER or MetaCyc_GH0Z_4238_MONOMER | -
MNXR22886_i | H(+) + 3-methyl-2-oxobutanoate <=> CO(2) + isobutyraldehyde | intracellular | 4.1.1.72 | - | -
MNXR22890_i | H(+) + NADH(2-) + isobutyraldehyde <=> isobutanol + NAD(+) | intracellular | 1.1.1.1 | MetaCyc_GH0Z_6752_MONOMER or MetaCyc_GH0Z_6762_MONOMER or MetaCyc_GH0Z_870_MONOMER or MetaCyc_GH0Z_1617_MONOMER or MetaCyc_GH0Z_3152_MONOMER or MetaCyc_GH0Z_7424_MONOMER or MetaCyc_GH0Z_767_MONOMER or MetaCyc_GH0Z_3267_MONOMER or MetaCyc_GH0Z_4160_MONOMER or MetaCyc_GH0Z_5052_MONOMER or MetaCyc_GH0Z_5362_MONOMER | -
MNXR6860_i: Cyclopentanol:NAD+ oxidoreductase | H(+) + NADH(2-) + cyclopentanone <=> cyclopentanol + NAD(+) | intracellular | 1.1.1.163, 1.1.1.245 | MetaCyc_GH0Z_7097_MONOMER | -
MNXR3956_i: 3-methyl-2-oxobutanoate:NAD+ oxidoreductase (CoA-mehtylpropanoylating) | CoA + 3-methyl-2-oxobutanoate + NAD(+) <=> NADH(2-) + CO(2) + isobutyryl-CoA | intracellular | 1.2.1.25 | - | -
MNXR11510_i | 2 H(+) + urea-1-carboxylate + ADP + phosphate <=> urea + CO(2) + H2O + ATP | intracellular | 6.3.4.6 | - | -
MNXR731_i: R03758 | 2 H(+) + L-2-amino-3-oxobutanoate <=> ammonioacetone + CO(2) | intracellular | 1.1.1.103 | - | -
MNXR32040_i: (S)-3-methyl-2-oxopentanoate:NAD+ 2-oxidoreductase (CoA-methylbutanoylating) | CoA + (S)-3-methyl-2-oxovalerate + NAD(+) <=> NADH(2-) + CO(2) + 2-methylbutanoyl-CoA | intracellular | 1.2.1.-, 1.2.1.25 | MetaCyc_GH0Z_2233_MONOMER | -
MNXR36702_i | CO(2) + succinate(2-) + a [procollagen] trans 4-hyroxy-L-proline <=> 2-oxoglutarate + dioxygen + procollagen L-proline | intracellular | 1.14.11.2 | MetaCyc_GH0Z_3180_MONOMER | -
MNXR4004_i: 2-Oxoglutarate carboxy-lyase | H(+) + 2-oxoglutarate <=> CO(2) + 4-oxobutanoate | intracellular | 4.1.1.71 | MetaCyc_GH0Z_2235_MONOMER | -
MNXR62829_i | 2 H(+) + NADH(2-) + dioxygen + 2,3-dihydroxybenzoate <=> CO(2) + pyrogallol + H2O + NAD(+) | intracellular | 1.14.13.- | - | -
MNXR56774_i: 1,2,3-Trihydroxybenzene:oxygen 1,2-oxidoreductase (decyclizing) | 2 H(+) + (3E)-2-oxohex-3-enedioate <=> pyrogallol + dioxygen | intracellular | 1.13.11.35 | - | -
MNXR21314_i | H(+) + 2-hydroxy-6-oxohepta-2,4-dienoate <=> 3-methylcatechol + dioxygen | intracellular | 1.13.11.2 | MetaCyc_GH0Z_7606_MONOMER or MetaCyc_GH0Z_4189_MONOMER | -
MNXR62143_i | H2O + Cl(-) + 6-chlorohydroxyquinol + FAD <=> H(+) + 2,6-dichloro-p-hydroquinone + FADH2 + dioxygen | intracellular | 1.14.14.- | MetaCyc_GH0Z_6506_MONOMER | -
MNXR62142_i | H2O + 2,6-dichloro-p-hydroquinone + Cl(-) + FAD <=> FADH2 + dioxygen + 2,4,6-trichlorophenol | intracellular | - | MetaCyc_GH0Z_6506_MONOMER | -
MNXR4893_i: superoxide:superoxide oxidoreductase | 2 H(+) + 2 superoxide <=> hydrogen peroxide + dioxygen | intracellular | 1.15.1.1 | MetaCyc_GH0Z_638_MONOMER or MetaCyc_GH0Z_4763_MONOMER | -
MNXR19275_i | H(+) + 6-(2-azaniumyl-2-carboxylatoethyl)-7,8-dioxo-1,2,3,4,7,8-hexahydroquinoline-2,4-dicarboxylate + 3 dioxygen <=> 4,5-dioxo-4,5-dihydro-1H-pyrrolo[2,3-f]quinoline-2,7,9-tricarboxylate + 2 H2O + 2 hydrogen peroxide | intracellular | 1.3.3.11 | MetaCyc_GH0Z_5523_MONOMER or MetaCyc_GH0Z_6599_MONOMER or MetaCyc_GH0Z_4705_MONOMER | -
MNXR23379_i | hydroxyacetone + H2O + an oxidized flavoprotein <=> a reduced flavoprotein + acetone + dioxygen | intracellular | 1.14.14.1 | MetaCyc_GH0Z_4659_MONOMER | -
MNXR64127_i | N'-hydroxymethyl-norcotinine + H2O + an oxidized flavoprotein <=> a reduced flavoprotein + dioxygen + (-)-cotinine | intracellular | 1.14.14.1 | MetaCyc_GH0Z_4659_MONOMER | -
MNXR21195_i | H2O + an oxidized flavoprotein + formaldehyde + N-acetylserotonin <=> melatonin + a reduced flavoprotein + dioxygen | intracellular | 1.14.14.1 | MetaCyc_GH0Z_4659_MONOMER | -
MNXR64120_i | H2O + an oxidized flavoprotein + trans-3-hydroxycotinine <=> a reduced flavoprotein + dioxygen + (-)-cotinine | intracellular | 1.14.14.1 | MetaCyc_GH0Z_4659_MONOMER | -
MNXR24689_i | (S)-nicotine + a reduced flavoprotein <=> nicotine-Δ1'5'-iminium ion + an oxidized flavoprotein | intracellular | 1.14.14.1 | MetaCyc_GH0Z_4659_MONOMER | -
MNXR24636_i | H2O + an oxidized flavoprotein + 2'-hydroxynicotine <=> (S)-nicotine + a reduced flavoprotein + dioxygen | intracellular | 1.14.14.1 | MetaCyc_GH0Z_4659_MONOMER | -
MNXR62777_i | H(+) + AH2 + N-methylmyosmine <=> (S)-nicotine + an oxidized electron acceptor | intracellular | 1.3.99.- | - | -
MNXR12304_i | nicotine N(1')-oxide + H2O + NADP(+) <=> (S)-nicotine + dioxygen + NADPH | intracellular | 1.14.13.8 | MetaCyc_GH0Z_1087_MONOMER | -
MNXR62827_i | H(+) + 2-hydroxy-6-oxo-6-(2,3-dihydroxyphenyl)-hexa-2,4-dienoate <=> dioxygen + 2,2',3,3'-tetrahydroxybiphenyl | intracellular | 1.13.11.- | - | -
MNXR62826_i | H2O + NAD(+) + 2,2',3,3'-tetrahydroxybiphenyl <=> H(+) + NADH(2-) + biphenyl-2,2',3-triol + dioxygen | intracellular | 1.14.13.- | MetaCyc_GH0Z_7608_MONOMER | -
MNXR62815_i | H2O + biphenyl-2,2',3-triol + NAD(+) <=> H(+) + NADH(2-) + dioxygen + biphenyl-2,2'-diol | intracellular | 1.14.13.44 | MetaCyc_GH0Z_7608_MONOMER | -
MNXR10135_i | H(+) + NADH(2-) + 3-chlorobenzaldehyde <=> NAD(+) + 3-chlorobenzyl alcohol | intracellular | 1.1.1.90 | MetaCyc_GH0Z_7031_MONOMER or MetaCyc_GH0Z_7076_MONOMER | -
MNXR61882_i | H(+) + NADH(2-) + an aromatic aldehyde <=> phenol + NAD(+) | intracellular | 1.1.1.90 | MetaCyc_GH0Z_7031_MONOMER or MetaCyc_GH0Z_7076_MONOMER | -
MNXR59230_i: aryl-sulfate sulfohydrolase | H(+) + phenol + sulfate <=> aryl sulfate + H2O | intracellular | 3.1.6.1 | MetaCyc_GH0Z_5216_MONOMER or MetaCyc_GH0Z_4032_MONOMER | -
MNXR35585_i: phenyl acetate acetylhydrolase | H2O + phenyl acetate <=> H(+) + acetate + phenol | intracellular | 3.1.1.2 | MetaCyc_GH0Z_2049_MONOMER or MetaCyc_GH0Z_1526_MONOMER | -
MNXR20229_i | citrate + a [citrate-lyase] (acetyl form) <=> a [citrate-lyase] (citryl form) + acetate | intracellular | 2.8.3.10 | MetaCyc_GH0Z_7133_MONOMER or MetaCyc_GH0Z_2518_MONOMER or MetaCyc_GH0Z_5749_MONOMER | -
MNXR20228_i | oxaloacetate + a [citrate-lyase] (acetyl form) <=> a [citrate-lyase] (citryl form) | intracellular | 4.1.3.34 | MetaCyc_GH0Z_6309_MONOMER or MetaCyc_GH0Z_2518_MONOMER or MetaCyc_GH0Z_4327_MONOMER or MetaCyc_GH0Z_5749_MONOMER | -
MNXR8903_i: malonate carboxy-lyase (biotin-independent/biotin-dependent) | H(+) + malonate(2-) <=> CO(2) + acetate | intracellular | 4.1.1.88, 4.1.1.89 | MetaCyc_GH0Z_1645_MONOMER or MetaCyc_GH0Z_1648_MONOMER or MetaCyc_GH0Z_1649_MONOMER | -
MNXR62078_i | acetate + propanoyl-CoA <=> acetyl-CoA(4-) + propionate | intracellular | 2.8.3.1 | MetaCyc_GH0Z_2617_MONOMER | -
MNXR55828_i | (R)-dihydrolipoamide + acetyl-CoA(4-) <=> CoA + S-acetyldihydrolipoamide | intracellular | 2.3.1.12 | MetaCyc_GH0Z_1402_MONOMER or MetaCyc_GH0Z_3831_MONOMER | -
MNXR24111_i | CoA + a [pyruvate dehydrogenase E2 protein] N6-S-acetyldihydrolipoyl-L-lysine <=> a [pyruvate dehydrogenase E2 protein] N6-dihydrolipoyl-L-lysine + acetyl-CoA(4-) | intracellular | 2.3.1.12 | MetaCyc_GH0Z_1402_MONOMER or MetaCyc_GH0Z_3831_MONOMER | -
MNXR24110_i | H(+) + NADH(2-) + a [pyruvate dehydrogenase E2 protein] N6-lipoyl-L-lysine <=> a [pyruvate dehydrogenase E2 protein] N6-dihydrolipoyl-L-lysine + NAD(+) | intracellular | 1.8.1.4 | - | -
MNXR26379_i | 2 H(+) + NADH(2-) + urate <=> 9H-xanthine + H2O + NAD(+) | intracellular | 1.17.1.4 | MetaCyc_GH0Z_959_MONOMER or MetaCyc_GH0Z_960_MONOMER or MetaCyc_GH0Z_4729_MONOMER or MetaCyc_GH0Z_4730_MONOMER or MetaCyc_GH0Z_4731_MONOMER | -
MNXR16307_i: 4-(phosphonooxy)threonine:NAD oxidoreductase | NADH(2-) + 3-ammonio-2-oxopropyl phosphate(1-) + CO(2) <=> 4-(phosphonooxy)-L-threonine + NAD(+) | intracellular | 1.1.1.262 | MetaCyc_GH0Z_535_MONOMER or MetaCyc_GH0Z_3901_MONOMER | -
MNXR61938_i | DNA + NAD(+) + (deoxynucleotides)(m) <=> AMP + beta-nicotinamide D-ribonucleotide + (deoxynucleotides)(m) | intracellular | 6.5.1.2 | MetaCyc_GH0Z_1998_MONOMER | -
MNXR61937_i | diphosphate(3-) + AMP + deoxyribonucleotide <=> deoxyribonucleotide + ATP + (deoxynucleotides)(m) | intracellular | 6.5.1.1 | MetaCyc_GH0Z_6969_MONOMER or MetaCyc_GH0Z_7845_MONOMER or MetaCyc_GH0Z_5538_MONOMER or MetaCyc_GH0Z_5539_MONOMER | -
RXN66-479 | phytenal: C20H38O + NAD(+) + H2O <=> phytenate: C20H37O2 + NADH(2-) + 2 H(+) | intracellular | - | MetaCyc_GH0Z_6700_MONOMER or MetaCyc_GH0Z_6758_MONOMER or MetaCyc_GH0Z_6765_MONOMER or MetaCyc_GH0Z_7028_MONOMER or MetaCyc_GH0Z_7077_MONOMER or MetaCyc_GH0Z_7139_MONOMER or MetaCyc_GH0Z_7152_MONOMER or MetaCyc_GH0Z_751_MONOMER or MetaCyc_GH0Z_1797_MONOMER or MetaCyc_GH0Z_7709_MONOMER or MetaCyc_GH0Z_7718_MONOMER or MetaCyc_GH0Z_4374_MONOMER or MetaCyc_GH0Z_4489_MONOMER or MetaCyc_GH0Z_5458_MONOMER or MetaCyc_GH0Z_5611_MONOMER | -
MNXR64144_i | H2O + fatty aldehyde + NAD(+) <=> 2 H(+) + NADH(2-) + a 2,3,4-saturated fatty acid | intracellular | 1.2.1.- | MetaCyc_GH0Z_6700_MONOMER or MetaCyc_GH0Z_6758_MONOMER or MetaCyc_GH0Z_6765_MONOMER or MetaCyc_GH0Z_7028_MONOMER or MetaCyc_GH0Z_7077_MONOMER or MetaCyc_GH0Z_7139_MONOMER or MetaCyc_GH0Z_7152_MONOMER or MetaCyc_GH0Z_751_MONOMER or MetaCyc_GH0Z_1797_MONOMER or MetaCyc_GH0Z_7709_MONOMER or MetaCyc_GH0Z_7718_MONOMER or MetaCyc_GH0Z_4374_MONOMER or MetaCyc_GH0Z_4489_MONOMER or MetaCyc_GH0Z_5458_MONOMER or MetaCyc_GH0Z_5611_MONOMER | -
MNXR61858_i | diphosphate(3-) + AMP + a 2,3,4-saturated fatty acyl CoA <=> CoA + ATP + a 2,3,4-saturated fatty acid | intracellular | 6.2.1.3 | MetaCyc_GH0Z_6188_MONOMER or MetaCyc_GH0Z_6415_MONOMER or MetaCyc_GH0Z_7022_MONOMER or MetaCyc_GH0Z_7275_MONOMER or MetaCyc_GH0Z_4286_MONOMER or MetaCyc_GH0Z_4568_MONOMER or MetaCyc_GH0Z_4797_MONOMER or MetaCyc_GH0Z_5342_MONOMER or MetaCyc_GH0Z_5344_MONOMER or MetaCyc_GH0Z_6106_MONOMER or MetaCyc_GH0Z_1145_MONOMER or MetaCyc_GH0Z_1550_MONOMER or MetaCyc_GH0Z_1833_MONOMER or MetaCyc_GH0Z_1941_MONOMER or MetaCyc_GH0Z_6557_MONOMER or MetaCyc_GH0Z_6677_MONOMER or MetaCyc_GH0Z_6682_MONOMER or MetaCyc_GH0Z_7036_MONOMER or MetaCyc_GH0Z_7049_MONOMER or MetaCyc_GH0Z_7281_MONOMER or MetaCyc_GH0Z_7568_MONOMER or MetaCyc_GH0Z_297_MONOMER or MetaCyc_GH0Z_1288_MONOMER or MetaCyc_GH0Z_1499_MONOMER or MetaCyc_GH0Z_2014_MONOMER or MetaCyc_GH0Z_2157_MONOMER or MetaCyc_GH0Z_2645_MONOMER or MetaCyc_GH0Z_2684_MONOMER or MetaCyc_GH0Z_2707_MONOMER or MetaCyc_GH0Z_2897_MONOMER or MetaCyc_GH0Z_2928_MONOMER or MetaCyc_GH0Z_3226_MONOMER or MetaCyc_GH0Z_3289_MONOMER or MetaCyc_GH0Z_3461_MONOMER or MetaCyc_GH0Z_7590_MONOMER or MetaCyc_GH0Z_7617_MONOMER or MetaCyc_GH0Z_3859_MONOMER or MetaCyc_GH0Z_4320_MONOMER or MetaCyc_GH0Z_4343_MONOMER or MetaCyc_GH0Z_4362_MONOMER or MetaCyc_GH0Z_4551_MONOMER or MetaCyc_GH0Z_4899_MONOMER or MetaCyc_GH0Z_4924_MONOMER or MetaCyc_GH0Z_4998_MONOMER or MetaCyc_GH0Z_5021_MONOMER or MetaCyc_GH0Z_5371_MONOMER or MetaCyc_GH0Z_5741_MONOMER | -
MNXR64197_i | H2O + a 2,3,4-saturated fatty acyl CoA <=> H(+) + CoA + a 2,3,4-saturated fatty acid | intracellular | 3.1.2.2 | MetaCyc_GH0Z_1606_MONOMER or MetaCyc_GH0Z_3249_MONOMER | -
MNXR24001_i | H2O + NAD(+) + 3-dimethylsulfoniopropionaldehyde <=> 2 H(+) + NADH(2-) + S,S-dimethyl-beta-propiothetin | intracellular | 1.2.1.3 | MetaCyc_GH0Z_6700_MONOMER or MetaCyc_GH0Z_6758_MONOMER or MetaCyc_GH0Z_6765_MONOMER or MetaCyc_GH0Z_7028_MONOMER or MetaCyc_GH0Z_7077_MONOMER or MetaCyc_GH0Z_7139_MONOMER or MetaCyc_GH0Z_7152_MONOMER or MetaCyc_GH0Z_751_MONOMER or MetaCyc_GH0Z_1797_MONOMER or MetaCyc_GH0Z_7709_MONOMER or MetaCyc_GH0Z_7718_MONOMER or MetaCyc_GH0Z_4374_MONOMER or MetaCyc_GH0Z_4489_MONOMER or MetaCyc_GH0Z_5458_MONOMER or MetaCyc_GH0Z_5611_MONOMER | -
MNXR22555_i | H2O + D-glyceraldehyde 3-phosphate + NAD(+) <=> 2 H(+) + NADH(2-) + 3-phospho-D-glycerate | intracellular | 1.2.1.3 | MetaCyc_GH0Z_6700_MONOMER or MetaCyc_GH0Z_6758_MONOMER or MetaCyc_GH0Z_6765_MONOMER or MetaCyc_GH0Z_7028_MONOMER or MetaCyc_GH0Z_7077_MONOMER or MetaCyc_GH0Z_7139_MONOMER or MetaCyc_GH0Z_7152_MONOMER or MetaCyc_GH0Z_751_MONOMER or MetaCyc_GH0Z_1797_MONOMER or MetaCyc_GH0Z_7709_MONOMER or MetaCyc_GH0Z_7718_MONOMER or MetaCyc_GH0Z_4374_MONOMER or MetaCyc_GH0Z_4489_MONOMER or MetaCyc_GH0Z_5458_MONOMER or MetaCyc_GH0Z_5611_MONOMER | -
MNXR62414_i | 2 H(+) + NADH(2-) + (2-trans-6-trans)-farnesoate <=> (2E,6E)-farnesal + H2O + NAD(+) | intracellular | 1.2.1.3 | MetaCyc_GH0Z_6700_MONOMER or MetaCyc_GH0Z_6758_MONOMER or MetaCyc_GH0Z_6765_MONOMER or MetaCyc_GH0Z_7028_MONOMER or MetaCyc_GH0Z_7077_MONOMER or MetaCyc_GH0Z_7139_MONOMER or MetaCyc_GH0Z_7152_MONOMER or MetaCyc_GH0Z_751_MONOMER or MetaCyc_GH0Z_1797_MONOMER or MetaCyc_GH0Z_7709_MONOMER or MetaCyc_GH0Z_7718_MONOMER or MetaCyc_GH0Z_4374_MONOMER or MetaCyc_GH0Z_4489_MONOMER or MetaCyc_GH0Z_5458_MONOMER or MetaCyc_GH0Z_5611_MONOMER | -
MNXR20704_i | H2O + octanal + NAD(+) <=> 2 H(+) + NADH(2-) + octanoate | intracellular | 1.2.1.3 | MetaCyc_GH0Z_6890_MONOMER or MetaCyc_GH0Z_6700_MONOMER or MetaCyc_GH0Z_6758_MONOMER or MetaCyc_GH0Z_6765_MONOMER or MetaCyc_GH0Z_7028_MONOMER or MetaCyc_GH0Z_7077_MONOMER or MetaCyc_GH0Z_7139_MONOMER or MetaCyc_GH0Z_7152_MONOMER or MetaCyc_GH0Z_751_MONOMER or MetaCyc_GH0Z_1797_MONOMER or MetaCyc_GH0Z_7709_MONOMER or MetaCyc_GH0Z_7718_MONOMER or MetaCyc_GH0Z_4374_MONOMER or MetaCyc_GH0Z_4489_MONOMER or MetaCyc_GH0Z_5458_MONOMER or MetaCyc_GH0Z_5611_MONOMER | -
MNXR64148_i | H2O + fatty aldehyde + NAD(+) <=> 2 H(+) + NADH(2-) + a straight chain 2,3,4-saturated fatty acid | intracellular | 1.2.1.- | - | -
MNXR64149_i | diphosphate(3-) + AMP + a straight chain 2,3,4-saturated fatty acyl CoA <=> CoA + ATP + a straight chain 2,3,4-saturated fatty acid | intracellular | 6.2.1.- | MetaCyc_GH0Z_6188_MONOMER or MetaCyc_GH0Z_7275_MONOMER or MetaCyc_GH0Z_4286_MONOMER or MetaCyc_GH0Z_4568_MONOMER or MetaCyc_GH0Z_4797_MONOMER or MetaCyc_GH0Z_5342_MONOMER or MetaCyc_GH0Z_1145_MONOMER or MetaCyc_GH0Z_1941_MONOMER | -
MNXR22364_i | 2 H(+) + NADH(2-) + 3-oxo-24-ethyl-cholest-4-en-26-oate <=> 3-oxo-24-ethyl-26-al-cholest-4-ene + H2O + NAD(+) | intracellular | 1.2.1.- | - | -
MNXR22365_i | H(+) + NADH(2-) + 3-oxo-24-ethyl-26-al-cholest-4-ene <=> 3-oxo-24-ethyl-26-hydroxy-cholest-4-ene + NAD(+) | intracellular | 1.1.1.- | - | -